Fatty acid degradation - Paenibacillus mucilaginosus K02
KEGG pathway pmw00071
Organism: Paenibacillus mucilaginosus K02 (Prokaryotes > Bacteria > Bacilli > Paenibacillus)
The steps and any description are KEGG's general ones. This genome's genes are matched to them by orthology.
Class: Metabolism > Lipid metabolism

## Reactions
- (S)-3-Hydroxyhexadecanoyl-CoA <=> 3-Oxopalmitoyl-CoA. (S)-3-Hydroxyhexadecanoyl-CoA + NAD+ <=> 3-Oxopalmitoyl-CoA + NADH + H+ (R04737, EC 1.1.1.35). Catalysed by 3-hydroxyacyl-CoA dehydrogenase: B2K_28975.
- 3-Oxopalmitoyl-CoA <=> Tetradecanoyl-CoA + Acetyl-CoA. Tetradecanoyl-CoA + Acetyl-CoA <=> CoA + 3-Oxopalmitoyl-CoA (R03991, EC 2.3.1.16). Catalysed by acetyl-CoA acyltransferase: B2K_28970.
- (S)-3-Hydroxytetradecanoyl-CoA <=> 3-Oxotetradecanoyl-CoA. (S)-3-Hydroxytetradecanoyl-CoA + NAD+ <=> 3-Oxotetradecanoyl-CoA + NADH (R04739, EC 1.1.1.35). Catalysed by 3-hydroxyacyl-CoA dehydrogenase: B2K_28975.
- 3-Oxotetradecanoyl-CoA <=> Lauroyl-CoA + Acetyl-CoA. Lauroyl-CoA + Acetyl-CoA <=> CoA + 3-Oxotetradecanoyl-CoA (R03858, EC 2.3.1.16). Catalysed by acetyl-CoA acyltransferase: B2K_28970.
- (S)-3-Hydroxydodecanoyl-CoA <=> 3-Oxododecanoyl-CoA. (S)-3-Hydroxydodecanoyl-CoA + NAD+ <=> 3-Oxododecanoyl-CoA + NADH + H+ (R04741, EC 1.1.1.35). Catalysed by 3-hydroxyacyl-CoA dehydrogenase: B2K_28975.
- 3-Oxododecanoyl-CoA <=> Decanoyl-CoA + Acetyl-CoA. Decanoyl-CoA + Acetyl-CoA <=> CoA + 3-Oxododecanoyl-CoA (R04742, EC 2.3.1.16). Catalysed by acetyl-CoA acyltransferase: B2K_28970.
- (S)-Hydroxydecanoyl-CoA <=> 3-Oxodecanoyl-CoA. (S)-Hydroxydecanoyl-CoA + NAD+ <=> 3-Oxodecanoyl-CoA + NADH + H+ (R04743, EC 1.1.1.35). Catalysed by 3-hydroxyacyl-CoA dehydrogenase: B2K_28975.
- 3-Oxodecanoyl-CoA <=> Octanoyl-CoA + Acetyl-CoA. Octanoyl-CoA + Acetyl-CoA <=> CoA + 3-Oxodecanoyl-CoA (R03778, EC 2.3.1.16). Catalysed by acetyl-CoA acyltransferase: B2K_28970.
- (S)-3-Hydroxyoctanoyl-CoA <=> 3-Oxooctanoyl-CoA. (S)-3-Hydroxyoctanoyl-CoA + NAD+ <=> 3-Oxooctanoyl-CoA + NADH + H+ (R04745, EC 1.1.1.35). Catalysed by 3-hydroxyacyl-CoA dehydrogenase: B2K_28975.
- 3-Oxooctanoyl-CoA <=> Hexanoyl-CoA + Acetyl-CoA. Hexanoyl-CoA + Acetyl-CoA <=> CoA + 3-Oxooctanoyl-CoA (R04747, EC 2.3.1.16). Catalysed by acetyl-CoA acyltransferase: B2K_28970.
- (S)-Hydroxyhexanoyl-CoA <=> 3-Oxohexanoyl-CoA. (S)-Hydroxyhexanoyl-CoA + NAD+ <=> 3-Oxohexanoyl-CoA + NADH + H+ (R04748, EC 1.1.1.35). Catalysed by 3-hydroxyacyl-CoA dehydrogenase: B2K_28975.
- 3-Oxohexanoyl-CoA <=> Butanoyl-CoA + Acetyl-CoA. Acetyl-CoA + Butanoyl-CoA <=> CoA + 3-Oxohexanoyl-CoA (R01177, EC 2.3.1.16, 2.3.1.9). Catalysed by acetyl-CoA C-acetyltransferase: B2K_39270; acetyl-CoA acyltransferase: B2K_28970.
- (S)-3-Hydroxybutanoyl-CoA <=> Acetoacetyl-CoA. (S)-3-Hydroxybutanoyl-CoA + NAD+ <=> Acetoacetyl-CoA + NADH + H+ (R01975, EC 1.1.1.35). Catalysed by 3-hydroxyacyl-CoA dehydrogenase: B2K_28975.
- Acetoacetyl-CoA <=> Acetyl-CoA. 2 Acetyl-CoA <=> CoA + Acetoacetyl-CoA (R00238, EC 2.3.1.16, 2.3.1.9). Catalysed by acetyl-CoA C-acetyltransferase: B2K_39270; acetyl-CoA acyltransferase: B2K_28970.
- Hexadecanoic acid <=> Palmitoyl-CoA. ATP + Hexadecanoic acid + CoA <=> AMP + Palmitoyl-CoA + Diphosphate (R01280, EC 6.2.1.3). Catalysed by long-chain-fatty-acid---CoA ligase: B2K_28960, B2K_30235.
- Acyl-carrier protein + Long-chain fatty acid <=> Long-chain acyl-[acyl-carrier protein]. ATP + Long-chain fatty acid + Acyl-carrier protein <=> AMP + Diphosphate + Long-chain acyl-[acyl-carrier protein] (R01406, EC 6.2.1.20). Catalysed by acyl-[acyl-carrier-protein]-phospholipid O-acyltransferase / long-chain-fatty-acid--[acyl-carrier-protein] ligase: B2K_02330.
- Primary alcohol <=> Aldehyde. Primary alcohol + NAD+ <=> Aldehyde + NADH + H+ (R00623, EC 1.1.1.1). Catalysed by S-(hydroxymethyl)glutathione dehydrogenase / alcohol dehydrogenase: B2K_03685, B2K_24895, B2K_25720; acetaldehyde dehydrogenase / alcohol dehydrogenase: B2K_08885.
- Aldehyde <=> Fatty acid. Aldehyde + NAD+ + H2O <=> Fatty acid + NADH + H+ (R00631, EC 1.2.1.3). Catalysed by aldehyde dehydrogenase (NAD+): B2K_06680, B2K_14470.
- Fatty acid => alpha-Hydroxy fatty acid. [Reduced NADPH---hemoprotein reductase] + Fatty acid + Oxygen <=> alpha-Hydroxy fatty acid + [Oxidized NADPH---hemoprotein reductase] + H2O (R04121, EC 1.14.14.1). Catalysed by cytochrome P450 / NADPH-cytochrome P450 reductase: B2K_06870.

## Modules complete in this genome
- beta-Oxidation, acyl-CoA synthesis (M00086)
